One subsystem of SRR9206106.asm1 (Gibbons-Lab/2021_microbiome_course_data), a genome-scale metabolic model of an organism or community that the file does not name: 18 reactions and 24 genes.
The model file names no subsystems; reactions are grouped by the subsystem or pathway that their identifiers have in BiGG, VMH, KEGG or MetaCyc, so a group may be only a fragment of its pathway.

reaction | equation | compartment | EC | gene rule | PMID
AADb | Acetate + ATP <-> Acetyl-adenylate + Diphosphate | cytosol | - | k141_27_105 | -
AADa | Acetyl-adenylate + CoA <-> Acetyl-CoA + AMP | cytosol | - | k141_27_105 | -
Acetaldehyde dehydrogenase (acetylating) | Acetaldehyde + CoA + NAD+ <-> Acetyl-CoA + H+ + NADH | cytosol | 1.2.1.10 | k141_28_16 | -
Phosphotransacetylase | Acetyl-CoA + Phosphate <-> Acetyl phosphate + CoA | cytosol | 2.3.1.8 | k141_27_156 or k141_85_243 | -
Acetate kinase | Acetate + ATP <-> Acetyl phosphate + ADP | cytosol | 2.7.2.1, 2.7.2.15 | k141_27_155 or k141_97_297 | -
Succinyl-CoA:acetate CoA transferase | Acetate + Succinyl-CoA <-> Acetyl-CoA + Succinate | cytosol | 2.8.3.18 | k141_44_66 | -
2-alpha-Hydroxyethylthiamine diphosphate lipoamide | Hydroxy ethyl Thiamin diphosphate + Lipoamide <-> S-Acetyldihydrolipoamide + Thiamine diphosphate | cytosol | - | k141_106_91 | -
Acetyl-CoA synthetase | Acetate + ATP + CoA -> Acetyl-CoA + AMP + Diphosphate | cytosol | 6.2.1.1 | k141_27_105 | -
Alcohol dehydrogenase (L-lactaldehyde) | L-Lactaldehyde + NAD+ <-> H+ + Methylglyoxal + NADH | cytosol | 1.1.1.21, 1.1.1.6, 1.1.1.78 | k141_92_61 | -
Aldose reductase (acetol) | Acetol cytosol + H+ + NADPH -> (S)-Propane-1,2-diol + NADP+ | cytosol | - | k141_19_84 or k141_69_29 | -
D-lactate dehydrogenase | D-Lactate + NAD+ <-> H+ + NADH + Pyruvate | cytosol | 1.1.1.28 | k141_92_178 | -
Pyruvate formate lyase | CoA + Pyruvate -> Acetyl-CoA + Formate | cytosol | 2.3.1.54 | k141_40_52 or k141_40_53 or k141_92_107 or (k141_40_52 and k141_40_53) or (k141_92_106 and k141_92_107) | -
Pyruvate flavodoxin oxidoreductase | CoA + Flavodoxin (oxidized) - obsolete + H+ + Pyruvate -> Acetyl-CoA + CO2 + Flavodoxin (reduced) - obsolete | cytosol | 1.2.7.-, 1.2.7.1 | (k141_105_13 and k141_106_92) or (k141_105_13 and k141_10_130) | -
Sodium transport out via ABC system | ATP [cytosol] + H2O [cytosol] + Sodium [cytosol] -> ADP [cytosol] + H+ [cytosol] + Sodium [extracellular space] + Phosphate [cytosol] | several | 3.6.3.15, 3.6.3.7 | k141_10_84 or (k141_10_184 and k141_10_185) | -
Oxaloacetate decarboxylase | H+ + Oxaloacetate -> CO2 + Pyruvate | cytosol | 1.1.1.38, 1.1.1.40, 4.1.1.3 | k141_105_49 or k141_85_243 | -
Oxaloacetate decarboxylase sodium pump | H+ [cytosol] + 2 Sodium [cytosol] + Oxaloacetate [cytosol] -> CO2 [cytosol] + 2 Sodium [periplasm] + Pyruvate [cytosol] | several | - | k141_105_49 and k141_85_312 | -
Alcohol dehydrogenase  reverse rxn  acetaldehyde   ethanol | Acetaldehyde + H+ + NADH <-> Ethanol + NAD+ | cytosol | 1.1.1.1, 1.1.1.71 | k141_28_16 | -
Alcohol dehydrogenase (ethanol) | Ethanol + NAD+ <-> Acetaldehyde + H+ + NADH | cytosol | 1.1.1.1, 1.1.1.71 | k141_28_16 or k141_92_61 | -

Genes: k141_27_105, k141_28_16, k141_27_155, k141_97_297, k141_106_91, k141_92_61, k141_19_84, k141_69_29, k141_92_178, k141_10_84, k141_10_184, k141_10_185, k141_105_49, k141_85_243, k141_85_312, k141_40_52, k141_40_53, k141_92_107, k141_92_106, k141_105_13, k141_106_92, k141_10_130, k141_27_156, k141_44_66

Subsystem: Pyruvate metabolism